Steroid Metabolism in Homo sapiens
Subsystem of Jerby2010_Liver_Metabolism (synthetichealth/synthea), a genome-scale metabolic model of Homo sapiens. It holds 11 reactions and 12 genes.

reaction | equation | compartment | EC | gene rule | PMID
UGT1A1r: UDP-glucuronosyltransferase 1-10 precursor, microsomal | Estrone + UDP-D-glucuronate -> estrone glucuronide + UDP | endoplasmic_reticulum | 2.4.1.17 | (UGT1A10) or (UGT1A8) | -
UGT1A10r: UDP-glucuronosyltransferase 1-10 precursor, microsomal | Bilirubin + 2 H+ + UDP-D-glucuronate <-> Bilirubin monoglucuronide + UDP | endoplasmic_reticulum | 2.4.1.17 | UGT1A8 | -
HSD11B1r: 11-beta-hydroxysteroid dehydrogenase type 1 | Cortisone + H+ + NADPH <-> Cortisol + NADP+ | endoplasmic_reticulum | 1.1.1.146 | (HSD11B1) or (HSD11B1) | -
HSD11B2r: 11-beta-hydroxysteroid dehydrogenase type 2 | Cortisone + H+ + NADH <-> Cortisol + NAD+ | endoplasmic_reticulum | 1.1.1.146 | HSD11B2 | -
HSD17B7r: testicular 17-beta-hydroxysteroid dehydrogenase | Estrone + H+ + NADPH -> Estradiol + NADP+ | endoplasmic_reticulum | 1.1.1.51, 1.1.1.62 | HSD17B7 | -
P4501B1r: cytochrome P450 1B1 | Estradiol + H+ + NADPH + O2 -> H2O + 4,17 dihydroxy estradiol + NADP+ | endoplasmic_reticulum | - | CYP1B1 | -
DHEASULT: Dehydroepiandrosterone sulfotransferase | Dehydroepiandrosterone + 3'-Phosphoadenylyl sulfate -> Dehydroepiandrosterone sulfate + H+ + Adenosine 3',5'-bisphosphate | cytoplasm | 2.8.2.15, 2.8.2.2 | (SULT1E1) or (SULT2A1) | -
STS1: Steryl-sulfatase | Dehydroepiandrosterone sulfate + H2O -> Dehydroepiandrosterone + H+ + Sulfate | cytoplasm | 3.1.6.2 | STS | -
ESTSULT: Estrogen sulfotransferase | Estrone + 3'-Phosphoadenylyl sulfate -> Estrone 3-sulfate + H+ + Adenosine 3',5'-bisphosphate | cytoplasm | 2.8.2.4 | (SULT1E1) or (SULT1A1) or (SULT1A1) or (SULT1A1) or (SULT1A1) or (SULT1A1) | -
STS2: Steryl-sulfatase | Estrone 3-sulfate + H2O -> Estrone + H+ + Sulfate | cytoplasm | 3.1.6.2 | STS | -
HSD17B1: testicular 17-beta-hydroxysteroid dehydrogenase | Estrone + H+ + NADPH <-> Estradiol + NADP+ | cytoplasm | 1.1.1.51, 1.1.1.62 | (HSD17B1) or (HSD17B8) | -

Genes: SULT1E1, SULT2A1, UGT1A10, UGT1A8, SULT1A1, STS, HSD11B1, HSD11B2, CYP1B1, HSD17B7, HSD17B1, HSD17B8